One subsystem of AGORA2 Veillonella sp 6 1 27, a genome-scale metabolic model of Veillonella sp 6 1 27, version 2.01: 9 reactions and 5 genes.

- Acetyl-CoA + Butanoyl-CoA ⇌ 3-Oxohexanoyl-CoA + CoA in the cytosol. acetyl-CoA C-acyltransferase (butanoyl-CoA) (r) (EC 2.3.1.16), encoded by 450749.3.peg.51 or 450749.3.peg.51. MetaNetX MNXR343.
- Acetyl-CoA + Hexanoyl-CoA (n-C6:0CoA) ⇌ 3-Oxooctanoyl-CoA + CoA in the cytosol. acetyl-CoA C-acyltransferase (hexanoyl-CoA) (r) (EC 2.3.1.16), encoded by 450749.3.peg.51. MetaNetX MNXR344.
- Acetyl-CoA + Octanoyl-CoA (n-C8:0CoA) ⇌ 3-Oxodecanoyl-CoA + CoA in the cytosol. acetyl-CoA C-acyltransferase (octanoyl-CoA) (r) (EC 2.3.1.16), encoded by 450749.3.peg.51. MetaNetX MNXR345.
- Acetyl-CoA + Decanoyl-CoA (n-C10:0CoA) ⇌ 3-Oxododecanoyl-CoA + CoA in the cytosol. acetyl-CoA C-acyltransferase (decanoyl-CoA) (r) (EC 2.3.1.16), encoded by 450749.3.peg.51. MetaNetX MNXR346.
- Acetyl-CoA + Dodecanoyl-CoA (n-C12:0CoA) ⇌ 3-Oxotetradecanoyl-CoA + CoA in the cytosol. acetyl-CoA C-acyltransferase (dodecanoyl-CoA) (r) (EC 2.3.1.16), encoded by 450749.3.peg.51. MetaNetX MNXR347.
- Acetyl-CoA + Tetradecanoyl-CoA (n-C14:0CoA) ⇌ 3-oxopalmitoyl-CoA(4-) + CoA in the cytosol. acetyl-CoA C-acyltransferase (tetradecanoyl-CoA) (r) (EC 2.3.1.16), encoded by 450749.3.peg.51. MetaNetX MNXR348.
- Acetyl-CoA + ATP + Bicarbonate → ADP + H+ + Malonyl-CoA + phosphate in the cytosol. Acetyl Coenzyme A Carboxylase (EC 6.4.1.2), encoded by 450749.3.peg.625. Rhea 11311; KEGG R00742; MetaNetX MNXR95219.
- acyl carrier protein + Malonyl-CoA ⇌ CoA + Malonyl-[acyl-carrier protein] in the cytosol. Malonyl Coenzyme A-Acp Transacylase (EC 2.3.1.85), encoded by 450749.3.peg.98. MetaNetX MNXR35619.
- acyl carrier protein + Acetyl-CoA ⇌ Acetyl-ACP + CoA in the cytosol. Acetyl Coenzyme A Acp Transacylase (EC 2.3.1.38), encoded by 450749.3.peg.102 and 450749.3.peg.96. MetaNetX MNXR35617.

Genes: 450749.3.peg.51, 450749.3.peg.625, 450749.3.peg.102, 450749.3.peg.96, 450749.3.peg.98

Subsystem: Fatty acid oxidation